One subsystem of draft (petemeng/metagenomics-best-practices), a genome-scale metabolic model of an organism or community that the file does not name: 4 reactions and 1 gene.
The model file names no subsystems; reactions are grouped by the subsystem or pathway that their identifiers have in BiGG, VMH, KEGG or MetaCyc, so a group may be only a fragment of its pathway.

1. Isoleucine transaminase, EC 2.6.1.42
   2-Oxoglutarate + L-Isoleucine <=> (S)-3-Methyl-2-oxopentanoate + L-Glutamate  (cytosol)
   Genes: SGB_018__k141_21878_2

2. Leucine transaminase, EC 2.6.1.42, 2.6.1.6, 2.6.1.67
   2-Oxoglutarate + L-Leucine <=> 4-Methyl-2-oxopentanoate + L-Glutamate  (cytosol)
   Genes: SGB_018__k141_21878_2

3. Leucine transaminase (irreversible), EC 2.6.1.42, 2.6.1.6, 2.6.1.67
   4-Methyl-2-oxopentanoate + L-Glutamate => 2-Oxoglutarate + L-Leucine  (cytosol)
   Genes: SGB_018__k141_21878_2

4. Valine transaminase, EC 2.6.1.42, 2.6.1.6
   2-Oxoglutarate + L-Valine <=> 3-Methyl-2-oxobutanoate + L-Glutamate  (cytosol)
   Genes: SGB_018__k141_21878_2

Subsystem: Valine, leucine, and isoleucine metabolism